One subsystem of Path2Models BMID000000141399, a genome-scale metabolic model of Dechloromonas aromatica (strain RCB): 3 reactions and 2 genes.
The model assigns no subsystems; reactions are grouped by the KEGG pathway of their KEGG reaction, so a group may be only a fragment of its pathway. Arrows are two-way because the pipeline did not curate directions.

1. farnesyl-diphosphate:farnesyl-diphosphate farnesyltransferase, EC 2.5.1.-, 2.5.1.103, 2.5.1.21, 2.5.1.96
   2 Farnesyl diphosphate <-> diphosphate(3-) + presqualene diphosphate  (intracellular)
   Genes: MetaCyc_GI5B_2774_MONOMER or MetaCyc_GI5B_2775_MONOMER

2. presqualene-diphosphate diphosphate-lyase (reducing, squalene-forming), EC 1.3.1.-, 1.3.1.96, 2.5.1.21
   H(+) + presqualene diphosphate + NADPH <-> diphosphate(3-) + squalene + NADP(+)  (intracellular)
   Genes: MetaCyc_GI5B_2774_MONOMER or MetaCyc_GI5B_2775_MONOMER

3. squalene,NADPH:oxygen oxidoreductase (2,3-epoxidizing), EC 1.14.13.132, 1.14.99.7
   H(+) + squalene + dioxygen + NADPH <-> (S)-2,3-epoxysqualene + H2O + NADP(+)  (intracellular)

Subsystem: Sesquiterpenoid and triterpenoid biosynthesis